bin1 (pavan-kumar-s/community_modelling): nitrate reduction I (denitrification)
Organism: an organism or community that the file does not name
5 reactions and 11 genes.

1. nitric-oxide:ferricytochrome-c oxidoreductase, EC 1.7.2.1, 1.9.3.2
   2 H+ [cytosol] + Cytochrome c2+ [cytosol] + Nitrite [extracellular space] → Cytochrome c3+ [cytosol] + H2O [extracellular space] + NO [extracellular space]
   Genes: NODE_3_509936_511072

2. NarA, EC 1.7.5.1
   Nitrate + Ubiquinol-8 → H2O + Nitrite + Ubiquinone-8  (cytosol)
   Genes: (NODE_1_935868_932131 or NODE_22_8313_4573) and (NODE_1_932131_930620 or NODE_22_4573_3044) and (NODE_1_929895_929218 or NODE_22_2334_1657) and (NODE_1_1443313_1445352 or NODE_1_1399224_1401272 or NODE_22_16983_14347 or NODE_7_86820_84784)

3. nitric-oxide:ferricytochrome-c2 oxidoreductase, EC 1.7.2.1, 1.9.3.2
   2 H+ + Nitrite + Ferrocytochrome c2 → H2O + NO + Ferricytochrome c2  (cytosol)
   Genes: NODE_3_509936_511072

4. nitric-oxide:oxidized azurin oxidoreductase, EC 1.7.2.1, 1.9.3.2
   2 H+ + Nitrite + Reduced azurin → H2O + NO + Oxidized azurin  (cytosol)
   Genes: NODE_3_509936_511072

5. Nitrite reductase (NO forming), EC 1.7.2.1, 1.9.3.2
   2 H+ + Nitrite + Cytochrome c2+ → H2O + Cytochrome c3+ + NO  (cytosol)
   Genes: NODE_3_509936_511072

Genes: NODE_3_509936_511072, NODE_1_935868_932131, NODE_22_8313_4573, NODE_1_932131_930620, NODE_22_4573_3044, NODE_1_929895_929218, NODE_22_2334_1657, NODE_1_1443313_1445352, NODE_1_1399224_1401272, NODE_22_16983_14347, NODE_7_86820_84784